Degradation of flavonoids - Alteromonas stellipolaris LMG 21856
KEGG pathway asp00946
Organism: Alteromonas stellipolaris LMG 21856 (Prokaryotes > Bacteria > other Gammaproteobacteria > Alteromonas)
Derived from the reference map by orthology, which does not show that the pathway is active here.
Class: Metabolism > Biosynthesis of other secondary metabolites

Flavonoids are polyphenolic compounds with the C6-C3-C6 skeleton structure. Natural flavonoids, including their O-glycoside and C-glycoside forms, are synthesized as plant secondary metabolites and thus ubiquitously found in foods of plant origin. Because of the potential health benefits of dietary flavonoids, there has been much interest in characterizing the involvement of gut microbiome and identifying key metabolites and their interactions. For example, equol metabolized from soy products is known to have estrogenic activity.

## Reactions
- Daidzin => Daidzein. Daidzin + H2O <=> Daidzein + beta-D-Glucose (R13051, EC 3.2.1.21). Catalysed by beta-glucosidase: AOR13_2665, AOR13_3813; beta-glucosidase: AOR13_3821.
- Genistin => Genistein. Genistin + H2O <=> Genistein + beta-D-Glucose (R13052, EC 3.2.1.21). Catalysed by beta-glucosidase: AOR13_2665, AOR13_3813; beta-glucosidase: AOR13_3821.
- Isoquercitrin => Quercetin. Isoquercitrin + H2O <=> Quercetin + beta-D-Glucose (R13065, EC 3.2.1.21). Catalysed by beta-glucosidase: AOR13_2665, AOR13_3813; beta-glucosidase: AOR13_3821.
- Naringenin 7-O-beta-D-glucoside => Naringenin. Naringenin 7-O-beta-D-glucoside + H2O <=> Naringenin + beta-D-Glucose (R13081, EC 3.2.1.21). Catalysed by beta-glucosidase: AOR13_2665, AOR13_3813; beta-glucosidase: AOR13_3821.
